Tryptophan metabolism - Cellulomonas sp. ATA003
KEGG pathway cela00380
Organism: Cellulomonas sp. ATA003 (Prokaryotes > Bacteria > Actinomycetota > Cellulomonas)
The steps and any description are KEGG's general ones. This genome's genes are matched to them by orthology.
Only part of this genome's gene assignments is listed here.
Class: Metabolism > Amino acid metabolism

[Reactions]
  2-Oxoadipate => Glutaryl-CoA. 2-Oxoadipate + CoA + NAD+ <=> Glutaryl-CoA + CO2 + NADH + H+ (R01933, EC 1.2.1.-). Catalysed by dihydrolipoyl dehydrogenase: lpdA (REH70_11575).
